EMBL GEMs Clostridium spiroforme DSM 1552: Arginine and proline metabolism
Organism: Clostridium spiroforme DSM 1552
20 reactions and 18 genes.
The model file names no subsystems; reactions are grouped by the subsystem or pathway that their identifiers have in BiGG, VMH, KEGG or MetaCyc, so a group may be only a fragment of its pathway.

1. Acetylornithine transaminase, EC 2.6.1.11
   N2-Acetyl-L-ornithine + 2-Oxoglutarate ⇌ N-Acetyl-L-glutamate 5-semialdehyde + L-Glutamate  (cytosol)
   Genes: NQ543_RS03590

2. N-acetyl-g-glutamyl-phosphate reductase, EC 1.2.1.38
   N-Acetyl-L-glutamate 5-semialdehyde + Nicotinamide adenine dinucleotide phosphate + Phosphate ⇌ N-Acetyl-L-glutamyl 5-phosphate + H+ + Nicotinamide adenine dinucleotide phosphate - reduced  (cytosol)
   Genes: WP_039903996.1

3. N-acetylglutamate synthase, EC 2.3.1.1
   Acetyl-CoA + L-Glutamate → N-Acetyl-L-glutamate + Coenzyme A + H+  (cytosol)
   Genes: argJ

4. Acetylglutamate kinase, EC 2.7.2.8
   N-Acetyl-L-glutamate + ATP → N-Acetyl-L-glutamyl 5-phosphate + ADP  (cytosol)
   Genes: argB

5. Glutamate 5-kinase, EC 2.7.2.11
   ATP + L-Glutamate → ADP + L-Glutamate 5-phosphate  (cytosol)
   Genes: proB

6. Glutamate-5-semialdehyde dehydrogenase, EC 1.2.1.41
   L-Glutamate 5-phosphate + H+ + Nicotinamide adenine dinucleotide phosphate - reduced → L-Glutamate 5-semialdehyde + Nicotinamide adenine dinucleotide phosphate + Phosphate  (cytosol)
   Genes: NQ543_RS06355

7. L-glutamate 5-semialdehyde dehydratase (spontaneous)
   L-Glutamate 5-semialdehyde → 1-Pyrroline-5-carboxylate + H+ + H2O  (cytosol)
   Genes: none (spontaneous)

8. Pyrroline-5-carboxylate reductase, EC 1.5.1.2
   1-Pyrroline-5-carboxylate + 2 H+ + Nicotinamide adenine dinucleotide phosphate - reduced → Nicotinamide adenine dinucleotide phosphate + L-Proline  (cytosol)
   Genes: proC

9. Pyrroline-5-carboxylate reductase(nadh), EC 1.5.99.8
   1-Pyrroline-5-carboxylate + 2 H+ + Nicotinamide adenine dinucleotide - reduced → Nicotinamide adenine dinucleotide + L-Proline  (cytosol)
   Genes: proC

10. Adenosylmethionine decarboxylase, EC 4.1.1.50
   S-Adenosyl-L-methionine + H+ → S-Adenosylmethioninamine + CO2  (cytosol)
   Genes: speD

11. Spermidine synthase, EC 2.5.1.16
   S-Adenosylmethioninamine + Putrescine → 5-Methylthioadenosine + H+ + Spermidine  (cytosol)
   Genes: speE

12. Methylthioadenosine nucleosidase, EC 3.2.2.9
   5-Methylthioadenosine + H2O → 5-Methylthio-D-ribose + Adenine  (cytosol)
   Genes: NQ543_RS06730 or NQ543_RS05955

13. Carbamoyl-phosphate synthase (glutamine-hydrolysing), EC 6.3.5.5
   2 ATP + L-Glutamine + H2O + Bicarbonate → 2 ADP + Carbamoyl phosphate + L-Glutamate + 2 H+ + Phosphate  (cytosol)
   Genes: carB and carA

14. Ornithine carbamoyltransferase, EC 2.1.3.3
   Carbamoyl phosphate + Ornithine ⇌ L-Citrulline + H+ + Phosphate  (cytosol)
   Genes: argF

15. Argininosuccinate synthase, EC 6.3.4.5
   L-Aspartate + ATP + L-Citrulline → AMP + N(omega)-(L-Arginino)succinate + H+ + Diphosphate  (cytosol)
   Genes: NQ543_RS09450

16. Argininosuccinate lyase, EC 4.3.2.1
   N(omega)-(L-Arginino)succinate ⇌ L-Arginine + Fumarate  (cytosol)
   Genes: argH

17. Arginine decarboxylase, EC 4.1.1.19
   L-Arginine + H+ → Agmatine + CO2  (cytosol)
   Genes: NQ543_RS00430

18. Agmatinase, EC 3.5.3.11
   Agmatine + H2O → Putrescine + Urea  (cytosol)
   Genes: speB

19. Ornithine Decarboxylase, EC 4.1.1.17
   H+ + Ornithine → CO2 + Putrescine  (cytosol)
   Genes: NQ543_RS00430

20. Ornithine transaminase, EC 2.6.1.13
   2-Oxoglutarate + Ornithine → L-Glutamate + L-Glutamate 5-semialdehyde  (cytosol)
   Genes: NQ543_RS03590